One subsystem of Bordetella_pertussis_Tohama_I_SEED_model (yw595/SEED), a genome-scale metabolic model of Bordetella pertussis Tohama I: 9 reactions and 13 genes.

1. N2-Acetyl-L-ornithine:2-oxoglutarate aminotransferase, EC 2.6.1.11
   2-Oxoglutarate + N-Acetylornithine <-> L-Glutamate + 2-Acetamido-5-oxopentanoate  (cytosol)
   Genes: (peg.3124) or (peg.388) or (peg.466)

2. Acetyl-CoA:L-glutamate N-acetyltransferase, EC 2.3.1.1
   Acetyl-CoA + L-Glutamate -> CoA + H+ + N-Acetyl-L-glutamate  (cytosol)
   Genes: (peg.2047) or (peg.3375)

3. N2-Acetyl-L-ornithine:L-glutamate N-acetyltransferase, EC 2.3.1.35
   L-Glutamate + N-Acetylornithine <-> Ornithine + N-Acetyl-L-glutamate  (cytosol)
   Genes: peg.3375

4. Carbamoyl-phosphate:L-ornithine carbamoyltransferase, EC 2.1.3.3
   Ornithine + Carbamoylphosphate -> Phosphate + 2 H+ + Citrulline  (cytosol)
   Genes: peg.3123

5. L-Citrulline:L-aspartate ligase (AMP-forming), EC 6.3.4.5
   ATP + L-Aspartate + Citrulline <-> PPi + AMP + L-Argininosuccinate  (cytosol)
   Genes: peg.3122

6. N-(L-Argininosuccinate) arginie-lyase, EC 4.3.2.1
   L-Argininosuccinate <-> L-Arginine + Fumarate  (cytosol)
   Genes: (peg.2383) or (peg.3515)

7. N2-Acetyl-L-ornithine amidohydrolase, EC 3.5.1.16
   H2O + N-Acetylornithine <-> Acetate + Ornithine  (cytosol)
   Genes: (peg.3678) or (peg.571)

8. ATP:N-acetyl-L-glutamate 5-phosphotransferase, EC 2.7.2.8
   ATP + H+ + N-Acetyl-L-glutamate <-> ADP + n-acetylglutamyl-phosphate  (cytosol)
   Genes: peg.334

9. N-Acetyl-L-glutamate-5-semialdehyde:NADP+ 5-oxidoreductase, EC 1.2.1.38
   NADPH + n-acetylglutamyl-phosphate -> NADP + Phosphate + 2-Acetamido-5-oxopentanoate  (cytosol)
   Genes: peg.2612

Genes: peg.2383, peg.3515, peg.3124, peg.388, peg.466, peg.2047, peg.3375, peg.2612, peg.3122, peg.3123, peg.3678, peg.571, peg.334

Subsystem: Arginine Biosynthesis